Nitrogen metabolism in Neisseria lactamica
Subsystem of 486.36 (emmamglass/PATHGENN), a genome-scale metabolic model of Neisseria lactamica. It holds 7 reactions and 11 genes.
The model file names no subsystems; reactions are grouped by the subsystem or pathway that their identifiers have in BiGG, VMH, KEGG or MetaCyc, so a group may be only a fragment of its pathway.
The model names genes by KEGG entries, such as cpas:Clopa_4148. These are probably homologs, not this organism's own genes.

1. reduced ferredoxin:dinitrogen oxidoreductase (ATP-hydrolysing) (rxn06874_c), EC 1.18.6.1
   N2 + 8 Reducedferredoxin + 16 H2O + 16 ATP <=> 8 Oxidizedferredoxin + H2 + 16 ADP + 16 Phosphate + 2 NH3 + 6 H+  (cytosol)
   Genes: cpas:Clopa_4148 or seds:AAY24_16615

2. ATP:carbamate phosphotransferase (rxn01016_c), EC 2.7.2.2
   Carbamate + ATP <=> ADP + Carbamoylphosphate  (cytosol)
   Genes: nla:NLA_17990 or haxi:HAALTHF_04080n or nmn:NMCC_0373

3. ethylnitronate:oxygen 2-oxidoreductase (nitrite-forming) (rxn14250_c), EC 1.13.12.16
   Ethylnitronate + O2 + H+ + FMNH2 <=> H2O + FMN + Acetaldehyde + Nitrite  (cytosol)
   Genes: nla:NLA_8740

4. Nitrite Reductase (No-Forming) (rxn35316_c), EC 1.7.2.1
   Nitrite + H+ + Cytochrome c2+ <=> NO + H2O + Cytochrome c3+  (cytosol)
   Genes: nwe:SAMEA3174300_1210 or nla:NLA_6490

5. ammonia:ferricytochrome-c oxidoreductase (rxn03978_c), EC 1.7.2.2
   2 H2O + NH3 + 6 Cytochrome c3+ <=> 7 H+ + Nitrite + 6 Cytochrome c2+  (cytosol)
   Genes: aap:NT05HA_0041

6. Nitric-Oxide:Oxidized Azurin Oxidoreductase (rxn05890_c), EC 1.7.2.1
   Oxidized azurin + H2O + NO <=> Reduced azurin + H+ + Nitrite  (cytosol)
   Genes: nwe:SAMEA3174300_1210 or nla:NLA_6490

7. ammonium-hydroxide:NADP+ oxidoreductase (rxn14028_c), EC 1.7.1.4
   3 NADH + 4 H+ + Nitrite => NH4OH + H2O + 3 NAD  (cytosol)
   Genes: aprs:BI364_15200 or bma:BMAA1086

Genes: cpas:Clopa_4148, seds:AAY24_16615, nwe:SAMEA3174300_1210, nla:NLA_6490, aprs:BI364_15200, bma:BMAA1086, nla:NLA_17990, haxi:HAALTHF_04080n, nmn:NMCC_0373, aap:NT05HA_0041, nla:NLA_8740